Pathway: Biosynthesis of cofactors - Deinococcus sp. D7000
KEGG pathway deid01240
Organism: Deinococcus sp. D7000 (Prokaryotes > Bacteria > Deinococcota > Deinococcus)
Projected from a reference pathway through KEGG orthologs, so not all of it need apply to this organism.
Only part of this genome's gene assignments is listed here.
Class: Pathway map

## Menaquinone biosynthesis, futalosine pathway (module M00930, complete in this genome)
(1) Chorismate => 3-[(1-Carboxyvinyl)oxy]benzoate. Chorismate <=> 3-[(1-Carboxyvinyl)oxy]benzoate + H2O (R10666, EC 4.2.1.151). Catalysed by chorismate dehydratase: HLB42_01445.
(2) 3-[(1-Carboxyvinyl)oxy]benzoate => 6-Amino-6-deoxyfutalosine. S-Adenosyl-L-methionine + 3-[(1-Carboxyvinyl)oxy]benzoate + H2O <=> 6-Amino-6-deoxyfutalosine + L-Methionine + HCO3- (R10667, EC 2.5.1.120). Catalysed by aminodeoxyfutalosine synthase: mqnE (HLB42_01455).
(3) 6-Amino-6-deoxyfutalosine => Futalosine. 6-Amino-6-deoxyfutalosine + H2O <=> Futalosine + Ammonia (R10695, EC 3.5.4.40). Catalysed by aminodeoxyfutalosine deaminase: HLB42_08730.
(4) Futalosine => Dehypoxanthine futalosine. Futalosine + H2O <=> Dehypoxanthine futalosine + Hypoxanthine (R08587, EC 3.2.2.26). Catalysed by futalosine hydrolase: mqnB (HLB42_12170).
(5) Dehypoxanthine futalosine => Cyclic dehypoxanthine futalosine. Dehypoxanthine futalosine + S-Adenosyl-L-methionine <=> Cyclic dehypoxanthine futalosine + 5'-Deoxyadenosine + L-Methionine (R08588, EC 1.21.98.1). Catalysed by cyclic dehypoxanthinyl futalosine synthase: mqnC (HLB42_07480).
(6) Cyclic dehypoxanthine futalosine => 1,4-Dihydroxy-6-naphthoate. Cyclic dehypoxanthine futalosine <=> 1,4-Dihydroxy-6-naphthoate + Glycerone (R08589, EC 4.1.99.29). Catalysed by 5,8-dihydroxy-2-naphthoate synthase: HLB42_07255.

## Pyrimidine ribonucleotide biosynthesis, UMP => UDP/UTP,CDP/CTP (module M00052, complete in this genome)
(1) UMP <=> UDP. ATP + UMP <=> ADP + UDP (R00158, EC 2.7.4.22). Catalysed by uridylate kinase: HLB42_07415.
(2) UDP <=> UTP. ATP + UDP <=> ADP + UTP (R00156, EC 2.7.4.6). Catalysed by nucleoside-diphosphate kinase: ndk (HLB42_12805).
(3) UTP => CTP. ATP + UTP + Ammonia <=> ADP + Orthophosphate + CTP (R00571, EC 6.3.4.2). Catalysed by CTP synthase: HLB42_02755. Alternatively: ATP + UTP + L-Glutamine + H2O <=> ADP + Orthophosphate + CTP + L-Glutamate (R00573, EC 6.3.4.2). Catalysed by CTP synthase: HLB42_02755.
(4) CTP <=> CDP. ATP + CDP <=> ADP + CTP (R00570, EC 2.7.4.6). Catalysed by nucleoside-diphosphate kinase: ndk.

## Coenzyme A biosynthesis, pantothenate => CoA (module M00120, complete in this genome)
(1) Pantothenate => D-4'-Phosphopantothenate. ATP + Pantothenate <=> ADP + D-4'-Phosphopantothenate (R03018, EC 2.7.1.33). Catalysed by type III pantothenate kinase: HLB42_12960.
(2) D-4'-Phosphopantothenate => (R)-4'-Phosphopantothenoyl-L-cysteine. CTP + D-4'-Phosphopantothenate + L-Cysteine <=> CMP + Diphosphate + (R)-4'-Phosphopantothenoyl-L-cysteine (R04231, EC 6.3.2.5). Catalysed by phosphopantothenoylcysteine decarboxylase / phosphopantothenate---cysteine ligase: coaBC (HLB42_16755).
(3) (R)-4'-Phosphopantothenoyl-L-cysteine => Pantetheine 4'-phosphate. (R)-4'-Phosphopantothenoyl-L-cysteine <=> Pantetheine 4'-phosphate + CO2 (R03269, EC 4.1.1.36). Catalysed by phosphopantothenoylcysteine decarboxylase / phosphopantothenate---cysteine ligase: coaBC.
(4) Pantetheine 4'-phosphate => Dephospho-CoA. ATP + Pantetheine 4'-phosphate <=> Diphosphate + Dephospho-CoA (R03035, EC 2.7.7.3). Catalysed by pantetheine-phosphate adenylyltransferase: coaD (HLB42_15900).
(5) Dephospho-CoA => CoA. ATP + Dephospho-CoA <=> ADP + CoA (R00130, EC 2.7.1.24). Catalysed by dephospho-CoA kinase: HLB42_02750.

## Molybdenum cofactor biosynthesis, GTP => molybdenum cofactor (module M00880, complete in this genome)
(1) GTP => (8S)-3',8-Cyclo-7,8-dihydroguanosine 5'-triphosphate. GTP + S-Adenosyl-L-methionine + Reduced acceptor <=> (8S)-3',8-Cyclo-7,8-dihydroguanosine 5'-triphosphate + 5'-Deoxyadenosine + L-Methionine + Acceptor (R09394, EC 4.1.99.22). Catalysed by GTP 3',8-cyclase: moaA (HLB42_00710).
(2) (8S)-3',8-Cyclo-7,8-dihydroguanosine 5'-triphosphate => Precursor Z. (8S)-3',8-Cyclo-7,8-dihydroguanosine 5'-triphosphate + H2O <=> Precursor Z + Diphosphate (R11372, EC 4.6.1.17). Catalysed by cyclic pyranopterin monophosphate synthase: moaC (HLB42_13250).
(3) Precursor Z => Molybdopterin. Precursor Z + 2 Thiocarboxy-[sulfur-carrier protein] <=> Molybdopterin + 2 Sulfur-carrier protein (R09395, EC 2.8.1.12). Catalysed by MoaE-MoaD fusion protein: moaD (HLB42_01845).
(4) Molybdopterin => Adenylated molybdopterin. ATP + Molybdopterin <=> Diphosphate + Adenylated molybdopterin (R09726, EC 2.7.7.75). Catalysed by molybdopterin adenylyltransferase: HLB42_09180.
(5) Adenylated molybdopterin => Molybdoenzyme molybdenum cofactor. Adenylated molybdopterin + Molybdate <=> Molybdoenzyme molybdenum cofactor + AMP + H2O (R09735, EC 2.10.1.1). Catalysed by molybdopterin molybdotransferase: HLB42_11020.

## Adenine ribonucleotide biosynthesis, IMP => ADP,ATP (module M00049, complete in this genome)
(1) IMP => N6-(1,2-Dicarboxyethyl)-AMP. GTP + IMP + L-Aspartate <=> GDP + Orthophosphate + N6-(1,2-Dicarboxyethyl)-AMP (R01135, EC 6.3.4.4). Catalysed by adenylosuccinate synthase: HLB42_16635.
(2) N6-(1,2-Dicarboxyethyl)-AMP => AMP. N6-(1,2-Dicarboxyethyl)-AMP <=> Fumarate + AMP (R01083, EC 4.3.2.2). Catalysed by adenylosuccinate lyase: HLB42_10225.
(3) AMP => ADP. ATP + AMP <=> 2 ADP (R00127, EC 2.7.4.3). Catalysed by adenylate kinase: HLB42_05545.
(4) ADP => ATP. ATP + NDP <=> ADP + Nucleoside triphosphate (R00331, EC 2.7.4.6). Catalysed by nucleoside-diphosphate kinase: ndk.

## Lipoic acid biosynthesis, plants and bacteria, octanoyl-ACP => dihydrolipoyl-E2/H (module M00881, complete in this genome)
(1) Octanoyl-[acp] => [Lipoyl-carrier protein E2]-N6-octanoyl-L-lysine. Octanoyl-[acp] + Lipoyl-carrier protein E2 <=> [Lipoyl-carrier protein E2]-N6-octanoyl-L-lysine + Acyl-carrier protein (R12427, EC 2.3.1.181). Catalysed by lipoyl(octanoyl) transferase: lipB (HLB42_03370).
(2) [Lipoyl-carrier protein E2]-N6-octanoyl-L-lysine => Enzyme N6-(dihydrolipoyl)lysine. [Lipoyl-carrier protein E2]-N6-octanoyl-L-lysine + [Fe-S] cluster scaffold protein carrying a [4Fe-4S]2+ cluster + 2 S-Adenosyl-L-methionine + 2 Reduced [2Fe-2S] ferredoxin + 8 H+ <=> Enzyme N6-(dihydrolipoyl)lysine + [Fe-S] cluster scaffold protein + 2 Hydrogen sulfide + 4 Fe2+ + 2 L-Methionine + 2 5'-Deoxyadenosine + 2 Oxidized [2Fe-2S] ferredoxin (R12423, EC 2.8.1.8). Catalysed by lipoyl synthase: lipA (HLB42_03375).
(3) From the substrate of step 1: Octanoyl-[acp] => [Glycine cleavage system H]-N6-octanoyl-L-lysine. Octanoyl-[acp] + Glycine cleavage system H <=> [Glycine cleavage system H]-N6-octanoyl-L-lysine + Acyl-carrier protein (R12428, EC 2.3.1.181). Catalysed by lipoyl(octanoyl) transferase: lipB.
(4) [Glycine cleavage system H]-N6-octanoyl-L-lysine => Dihydrolipoylprotein. [Glycine cleavage system H]-N6-octanoyl-L-lysine + [Fe-S] cluster scaffold protein carrying a [4Fe-4S]2+ cluster + 2 S-Adenosyl-L-methionine + 2 Reduced [2Fe-2S] ferredoxin + 8 H+ <=> Dihydrolipoylprotein + [Fe-S] cluster scaffold protein + 2 Hydrogen sulfide + 4 Fe2+ + 2 L-Methionine + 2 5'-Deoxyadenosine + 2 Oxidized [2Fe-2S] ferredoxin (R12424, EC 2.8.1.8). Catalysed by lipoyl synthase: lipA.

## Cobalamin biosynthesis, cobyrinate a,c-diamide => cobalamin (module M00122, partly present)
(1) Cob(II)yrinate a,c diamide => Adenosyl cobyrinate a,c diamide. 2 ATP + 2 Cob(II)yrinate a,c diamide + [Reduced NADPH---hemoprotein reductase] <=> 2 Triphosphate + 2 Adenosyl cobyrinate a,c diamide + [Oxidized NADPH---hemoprotein reductase] (R12184, EC 2.5.1.17). Catalysed by cob(I)alamin adenosyltransferase: HLB42_11015; cob(I)alamin adenosyltransferase: cobO (HLB42_17910).
(2) Adenosyl cobyrinate a,c diamide => Adenosyl cobyrinate hexaamide. Adenosyl cobyrinate a,c diamide + 4 L-Glutamine + 4 ATP + 4 H2O <=> Adenosyl cobyrinate hexaamide + 4 L-Glutamate + 4 Orthophosphate + 4 ADP (R05225, EC 6.3.5.10). Catalysed by adenosylcobyric acid synthase: HLB42_17935.
(3) Adenosyl cobyrinate hexaamide => Adenosyl cobinamide. ATP + Adenosyl cobyrinate hexaamide + (R)-1-Aminopropan-2-ol <=> ADP + Orthophosphate + Adenosyl cobinamide (R07302, EC 6.3.1.10). Catalysed by adenosylcobinamide-phosphate synthase: HLB42_17925.
(4) Adenosyl cobinamide => Adenosyl cobinamide phosphate. Adenosyl cobinamide + ATP <=> Adenosyl cobinamide phosphate + ADP (R05221, EC 2.7.1.156). Catalysed by adenosylcobinamide kinase / adenosylcobinamide-phosphate guanylyltransferase: cobU (HLB42_17940). Alternatively: Adenosyl cobinamide + GTP <=> Adenosyl cobinamide phosphate + GDP (R06558, EC 2.7.1.156). Catalysed by adenosylcobinamide kinase / adenosylcobinamide-phosphate guanylyltransferase: cobU.
* Alternative to steps 3-4: Adenosyl cobyrinate hexaamide => Adenosyl cobinamide phosphate. Adenosyl cobyrinate hexaamide + D-1-Aminopropan-2-ol O-phosphate + ATP <=> Adenosyl cobinamide phosphate + ADP + Orthophosphate (R06529, EC 6.3.1.10). Catalysed by adenosylcobinamide-phosphate synthase: HLB42_17925.
(5) Adenosyl cobinamide phosphate => Adenosine-GDP-cobinamide. Adenosyl cobinamide phosphate + GTP <=> Adenosine-GDP-cobinamide + Diphosphate (R05222, EC 2.7.7.62). Catalysed by adenosylcobinamide kinase / adenosylcobinamide-phosphate guanylyltransferase: cobU.
(6) New starting compound: Dimethylbenzimidazole => N1-(5-Phospho-alpha-D-ribosyl)-5,6-dimethylbenzimidazole. Nicotinate D-ribonucleotide + Dimethylbenzimidazole <=> Nicotinate + N1-(5-Phospho-alpha-D-ribosyl)-5,6-dimethylbenzimidazole + H+ (R04148, EC 2.4.2.21). Catalysed by nicotinate-nucleotide--dimethylbenzimidazole phosphoribosyltransferase: cobT (HLB42_17945).
(7) N1-(5-Phospho-alpha-D-ribosyl)-5,6-dimethylbenzimidazole => alpha-Ribazole. Reaction R04594.
(8) Adenosine-GDP-cobinamide + alpha-Ribazole => Cobamide coenzyme. Cobamide coenzyme + GMP <=> Adenosine-GDP-cobinamide + alpha-Ribazole (R05223, EC 2.7.8.26). Catalysed by adenosylcobinamide-GDP ribazoletransferase: HLB42_17895.

## Pimeloyl-ACP biosynthesis, BioC-BioH pathway, malonyl-ACP => pimeloyl-ACP (module M00572, partly present)
(1) Malonyl-[acyl-carrier protein] => Malonyl-[acp] methyl ester. Reaction R09543.
(2) Malonyl-[acp] methyl ester => 3-Ketoglutaryl-[acp] methyl ester. Malonyl-[acp] methyl ester + Malonyl-[acyl-carrier protein] <=> 3-Ketoglutaryl-[acp] methyl ester + CO2 + Acyl-carrier protein (R10115, EC 2.3.1.179). Catalysed by 3-oxoacyl-[acyl-carrier-protein] synthase II: fabF (HLB42_14105).
(3) 3-Ketoglutaryl-[acp] methyl ester => 3-Hydroxyglutaryl-[acp] methyl ester. 3-Ketoglutaryl-[acp] methyl ester + NADPH + H+ <=> 3-Hydroxyglutaryl-[acp] methyl ester + NADP+ (R10116, EC 1.1.1.100). Catalysed by 3-oxoacyl-[acyl-carrier protein] reductase: HLB42_12175, fabG (HLB42_14095), tmpR (HLB42_16025), HLB42_16140, HLB42_18795, HLB42_19825, HLB42_19975.
(4) 3-Hydroxyglutaryl-[acp] methyl ester => Enoylglutaryl-[acp] methyl ester. 3-Hydroxyglutaryl-[acp] methyl ester <=> Enoylglutaryl-[acp] methyl ester + H2O (R10117, EC 4.2.1.59). Catalysed by 3-hydroxyacyl-[acyl-carrier-protein] dehydratase: fabZ (HLB42_14170).
(5) Enoylglutaryl-[acp] methyl ester => Glutaryl-[acp] methyl ester. Enoylglutaryl-[acp] methyl ester + NADPH + H+ <=> Glutaryl-[acp] methyl ester + NADP+ (R10118, EC 1.3.1.10). Catalysed by enoyl-[acyl-carrier protein] reductase I: HLB42_14795.
(6) Glutaryl-[acp] methyl ester => 3-Ketopimeloyl-[acp] methyl ester. Glutaryl-[acp] methyl ester + Malonyl-[acyl-carrier protein] <=> 3-Ketopimeloyl-[acp] methyl ester + CO2 + Acyl-carrier protein (R10119, EC 2.3.1.179). Catalysed by 3-oxoacyl-[acyl-carrier-protein] synthase II: fabF.
(7) 3-Ketopimeloyl-[acp] methyl ester => 3-Hydroxypimeloyl-[acp] methyl ester. 3-Ketopimeloyl-[acp] methyl ester + NADPH + H+ <=> 3-Hydroxypimeloyl-[acp] methyl ester + NADP+ (R10120, EC 1.1.1.100). Catalysed by 3-oxoacyl-[acyl-carrier protein] reductase: HLB42_12175, fabG, tmpR, HLB42_16140, HLB42_18795, HLB42_19825, HLB42_19975.
(8) 3-Hydroxypimeloyl-[acp] methyl ester => Enoylpimeloyl-[acp] methyl ester. 3-Hydroxypimeloyl-[acp] methyl ester <=> Enoylpimeloyl-[acp] methyl ester + H2O (R10121, EC 4.2.1.59). Catalysed by 3-hydroxyacyl-[acyl-carrier-protein] dehydratase: fabZ.
(9) Enoylpimeloyl-[acp] methyl ester => Pimeloyl-[acyl-carrier protein] methyl ester. Enoylpimeloyl-[acp] methyl ester + NADPH + H+ <=> Pimeloyl-[acyl-carrier protein] methyl ester + NADP+ (R10122, EC 1.3.1.10). Catalysed by enoyl-[acyl-carrier protein] reductase I: HLB42_14795.
(10) Pimeloyl-[acyl-carrier protein] methyl ester => Pimeloyl-[acyl-carrier protein]. Reaction R09725.

## Heme biosynthesis, plants and bacteria, glutamate => heme (module M00121, partly present)
(1) L-Glutamate => L-Glutamyl-tRNA(Glu). tRNA(Glu) + L-Glutamate + ATP <=> L-Glutamyl-tRNA(Glu) + Diphosphate + AMP (R05578, EC 6.1.1.17). Catalysed by glutamyl-tRNA synthetase: HLB42_05395, gluQ (HLB42_11475).
(2) L-Glutamyl-tRNA(Glu) => (S)-4-Amino-5-oxopentanoate. L-Glutamyl-tRNA(Glu) + NADPH + H+ <=> (S)-4-Amino-5-oxopentanoate + tRNA(Glu) + NADP+ (R04109, EC 1.2.1.70). Catalysed by glutamyl-tRNA reductase: HLB42_10905.
(3) (S)-4-Amino-5-oxopentanoate => 5-Aminolevulinate. 5-Aminolevulinate <=> (S)-4-Amino-5-oxopentanoate (R02272, EC 5.4.3.8). Catalysed by glutamate-1-semialdehyde 2,1-aminomutase: hemL (HLB42_02115).
(4) 5-Aminolevulinate => Porphobilinogen. 2 5-Aminolevulinate <=> Porphobilinogen + 2 H2O (R00036, EC 4.2.1.24). Catalysed by porphobilinogen synthase: hemB (HLB42_06630).
(5) Porphobilinogen => Hydroxymethylbilane. 4 Porphobilinogen + H2O <=> Hydroxymethylbilane + 4 Ammonia (R00084, EC 2.5.1.61). Catalysed by hydroxymethylbilane synthase: hemC (HLB42_04545).
(6) Hydroxymethylbilane => Uroporphyrinogen III. Hydroxymethylbilane <=> Uroporphyrinogen III + H2O (R03165, EC 4.2.1.75). Catalysed by uroporphyrinogen III methyltransferase / synthase: cobA (HLB42_10410).
(7) Uroporphyrinogen III => Coproporphyrinogen III. Reaction R03197.
(8) Coproporphyrinogen III => Protoporphyrinogen IX. Coproporphyrinogen III + 2 S-Adenosyl-L-methionine <=> Protoporphyrinogen IX + 2 CO2 + 2 L-Methionine + 2 5'-Deoxyadenosine (R06895, EC 1.3.98.3). Catalysed by oxygen-independent coproporphyrinogen III oxidase: HLB42_11625.
(9) Protoporphyrinogen IX => Protoporphyrin. Reaction R03222 or R09489 or R12605.
(10) Protoporphyrin => Heme. Reaction R00310.

## Siroheme biosynthesis, glutamyl-tRNA => siroheme (module M00846, partly present)
(1) L-Glutamyl-tRNA(Glu) => (S)-4-Amino-5-oxopentanoate. Reaction R04109 (HLB42_10905), as in step 2 of module M00121.
(2) (S)-4-Amino-5-oxopentanoate => 5-Aminolevulinate. Reaction R02272 (hemL), as in step 3 of module M00121.
(3) 5-Aminolevulinate => Porphobilinogen. Reaction R00036 (hemB), as in step 4 of module M00121.
(4) Porphobilinogen => Hydroxymethylbilane. Reaction R00084 (hemC), as in step 5 of module M00121.
(5) Hydroxymethylbilane => Uroporphyrinogen III. Reaction R03165 (cobA), as in step 6 of module M00121.
(6) Uroporphyrinogen III => Precorrin 2. 2 S-Adenosyl-L-methionine + Uroporphyrinogen III <=> 2 S-Adenosyl-L-homocysteine + Precorrin 2 (R03194, EC 2.1.1.107). Catalysed by uroporphyrinogen III methyltransferase / synthase: cobA.
(7) Precorrin 2 => Sirohydrochlorin. Precorrin 2 + NAD+ <=> Sirohydrochlorin + NADH + H+ (R03947, EC 1.3.1.76). Catalysed by precorrin-2 dehydrogenase: HLB42_10910.
(8) Sirohydrochlorin => Siroheme. Reaction R02864.

## De novo pyrimidine biosynthesis, glutamine (+ PRPP) => UMP (module M00051, partly present)
(1) L-Glutamine => Carbamoyl phosphate. 2 ATP + L-Glutamine + HCO3- + H2O <=> 2 ADP + Orthophosphate + L-Glutamate + Carbamoyl phosphate (R00575, EC 6.3.5.5). Catalysed by carbamoyl-phosphate synthase large subunit: carB (HLB42_13300); carbamoyl-phosphate synthase small subunit: carA (HLB42_03135).
(2) Carbamoyl phosphate => N-Carbamoyl-L-aspartate. Carbamoyl phosphate + L-Aspartate <=> Orthophosphate + N-Carbamoyl-L-aspartate (R01397, EC 2.1.3.2). Catalysed by aspartate carbamoyltransferase catalytic subunit: HLB42_01345.
(3) N-Carbamoyl-L-aspartate => (S)-Dihydroorotate. (S)-Dihydroorotate + H2O <=> N-Carbamoyl-L-aspartate (R01993, EC 3.5.2.3). Catalysed by dihydroorotase: HLB42_01205, HLB42_05010.
(4) (S)-Dihydroorotate => Orotate. (S)-Dihydroorotate + Quinone <=> Orotate + Hydroquinone (R01868, EC 1.3.5.2). Catalysed by dihydroorotate dehydrogenase: HLB42_08675.
(5) Orotate + 5-Phospho-alpha-D-ribose 1-diphosphate => Orotidine 5'-phosphate. Orotidine 5'-phosphate + Diphosphate <=> Orotate + 5-Phospho-alpha-D-ribose 1-diphosphate (R01870, EC 2.4.2.10). Catalysed by orotate phosphoribosyltransferase: pyrE (HLB42_10775).
(6) Orotidine 5'-phosphate => UMP. Orotidine 5'-phosphate <=> UMP + CO2 (R00965, EC 4.1.1.23). Catalysed by orotidine-5'-phosphate decarboxylase: pyrF (HLB42_01595).

## Pantothenate biosynthesis, valine/L-aspartate => pantothenate (module M00119, partly present)
(1) L-Valine <=> 3-Methyl-2-oxobutanoic acid. L-Valine + 2-Oxoglutarate <=> 3-Methyl-2-oxobutanoic acid + L-Glutamate (R01214, EC 2.6.1.42). Catalysed by branched-chain amino acid aminotransferase: HLB42_06420.
(2) 3-Methyl-2-oxobutanoic acid => 2-Dehydropantoate. 5,10-Methylenetetrahydrofolate + 3-Methyl-2-oxobutanoic acid + H2O <=> Tetrahydrofolate + 2-Dehydropantoate (R01226, EC 2.1.2.11). Catalysed by 3-methyl-2-oxobutanoate hydroxymethyltransferase: panB (HLB42_02620).
(3) 2-Dehydropantoate => (R)-Pantoate. (R)-Pantoate + NADP+ <=> 2-Dehydropantoate + NADPH + H+ (R02472, EC 1.1.1.169). Catalysed by 2-dehydropantoate 2-reductase: HLB42_16145, HLB42_19845.
(4) New starting compound: L-Aspartate => beta-Alanine. Reaction R00489.
(5) (R)-Pantoate + beta-Alanine => Pantothenate. ATP + (R)-Pantoate + beta-Alanine <=> AMP + Diphosphate + Pantothenate (R02473, EC 6.3.2.1). Catalysed by pantoate--beta-alanine ligase: HLB42_10210.

## C1-unit interconversion, prokaryotes (module M00140, partly present)
(1) Tetrahydrofolate => 5,10-Methylenetetrahydrofolate. 5,10-Methylenetetrahydrofolate + Glycine + H2O <=> Tetrahydrofolate + L-Serine (R00945, EC 2.1.2.1). Catalysed by glycine hydroxymethyltransferase: HLB42_07020.
(2) 5,10-Methylenetetrahydrofolate <=> 5,10-Methenyltetrahydrofolate. 5,10-Methylenetetrahydrofolate + NADP+ <=> 5,10-Methenyltetrahydrofolate + NADPH (R01220, EC 1.5.1.5). Catalysed by methylenetetrahydrofolate dehydrogenase (NADP+) / methenyltetrahydrofolate cyclohydrolase: HLB42_04715, HLB42_11760.
(3) 5,10-Methenyltetrahydrofolate <=> 10-Formyltetrahydrofolate. 5,10-Methenyltetrahydrofolate + H2O <=> 10-Formyltetrahydrofolate + H+ (R01655, EC 3.5.4.9). Catalysed by methylenetetrahydrofolate dehydrogenase (NADP+) / methenyltetrahydrofolate cyclohydrolase: HLB42_04715, HLB42_11760.
(4) 10-Formyltetrahydrofolate => Tetrahydrofolate. Reaction R00943.

## Further reactions
* Sirohydrochlorin => Cobalt-sirohydrochlorin. Sirohydrochlorin + Cobalt ion <=> Cobalt-sirohydrochlorin + 2 H+ (R05807, EC 4.99.1.3). Catalysed by sirohydrochlorin cobaltochelatase: HLB42_14775.
* (1R,6R)-6-Hydroxy-2-succinylcyclohexa-2,4-diene-1-carboxylate => 2-Succinylbenzoate. 2-Succinylbenzoate + H2O <=> (1R,6R)-6-Hydroxy-2-succinylcyclohexa-2,4-diene-1-carboxylate (R04031, EC 4.2.1.113). Catalysed by o-succinylbenzoate synthase: menC (HLB42_02690), menC (HLB42_04980).
* 1,4-Dihydroxy-2-naphthoyl-CoA => 1,4-Dihydroxy-2-naphthoate. 1,4-Dihydroxy-2-naphthoyl-CoA + H2O <=> 1,4-Dihydroxy-2-naphthoate + CoA (R07262, EC 3.1.2.28). Catalysed by 1,4-dihydroxy-2-naphthoyl-CoA hydrolase: HLB42_04555, HLB42_06065.
* Riboflavin => FMN. ATP + Riboflavin <=> ADP + FMN (R00549, EC 2.7.1.26). Catalysed by riboflavin kinase / FMN adenylyltransferase: ribF (HLB42_07265).
* FMN => FAD. ATP + FMN <=> Diphosphate + FAD (R00161, EC 2.7.7.2). Catalysed by riboflavin kinase / FMN adenylyltransferase: ribF.
* Demethylmenaquinol => Menaquinol. Demethylmenaquinol + S-Adenosyl-L-methionine <=> Menaquinol + S-Adenosyl-L-homocysteine (R09736, EC 2.1.1.163). Catalysed by demethylmenaquinone methyltransferase / 2-methoxy-6-polyprenyl-1,4-benzoquinol methylase: ubiE (HLB42_16730).
* 4-Hydroxybenzoate + all-trans-Polyprenyl diphosphate => 4-Hydroxy-3-polyprenylbenzoate. all-trans-Polyprenyl diphosphate + 4-Hydroxybenzoate <=> 4-Hydroxy-3-polyprenylbenzoate + Diphosphate (R05000, EC 2.5.1.39). Catalysed by 4-hydroxybenzoate polyprenyltransferase: HLB42_00130.
* 4-Hydroxy-3-polyprenylbenzoate => 2-Polyprenylphenol. 2-Polyprenylphenol + CO2 <=> 4-Hydroxy-3-polyprenylbenzoate (R04985, EC 4.1.1.98). Catalysed by 4-hydroxy-3-polyprenylbenzoate decarboxylase: HLB42_03175; flavin prenyltransferase: HLB42_06870.
* 2-Methoxy-6-all-trans-polyprenyl-1,4-benzoquinol => 5-Methoxy-2-methyl-3-(all-trans-polyprenyl)benzene-1,4-diol. S-Adenosyl-L-methionine + 2-Methoxy-6-all-trans-polyprenyl-1,4-benzoquinol <=> S-Adenosyl-L-homocysteine + 5-Methoxy-2-methyl-3-(all-trans-polyprenyl)benzene-1,4-diol (R09737, EC 2.1.1.201). Catalysed by demethylmenaquinone methyltransferase / 2-methoxy-6-polyprenyl-1,4-benzoquinol methylase: ubiE.
* L-Tryptophan => L-Formylkynurenine. L-Tryptophan + Oxygen <=> L-Formylkynurenine (R00678, EC 1.13.11.11). Catalysed by tryptophan 2,3-dioxygenase: HLB42_19760.
* 3-Hydroxy-L-kynurenine => 3-Hydroxyanthranilate. 3-Hydroxy-L-kynurenine + H2O <=> 3-Hydroxyanthranilate + L-Alanine (R02668, EC 3.7.1.3). Catalysed by kynureninase: kynU (HLB42_19755).
* Deamino-NAD+ => NAD+. ATP + Deamino-NAD+ + Ammonia <=> AMP + Diphosphate + NAD+ (R00189, EC 6.3.1.5). Catalysed by NAD+ synthase: nadE (HLB42_11035).
* D-Fructose 6-phosphate => D-Mannose 6-phosphate. D-Mannose 6-phosphate <=> D-Fructose 6-phosphate (R00772, EC 5.3.1.8). Catalysed by mannose-6-phosphate isomerase: HLB42_13640.
* 7,8-Dihydroneopterin => 6-(Hydroxymethyl)-7,8-dihydropterin. 7,8-Dihydroneopterin <=> Glycolaldehyde + 6-(Hydroxymethyl)-7,8-dihydropterin (R03504, EC 4.1.2.25). Catalysed by 7,8-dihydroneopterin aldolase/epimerase/oxygenase: folB (HLB42_15335).
* 6-(Hydroxymethyl)-7,8-dihydropterin => Dihydropteroate. 6-(Hydroxymethyl)-7,8-dihydropterin + 4-Aminobenzoate <=> Dihydropteroate + H2O (R03066, EC 2.5.1.15). Catalysed by dihydropteroate synthase: folP (HLB42_15340).
* 6-Hydroxymethyl-7,8-dihydropterin diphosphate => Dihydropteroate. 6-Hydroxymethyl-7,8-dihydropterin diphosphate + 4-Aminobenzoate <=> Diphosphate + Dihydropteroate (R03067, EC 2.5.1.15). Catalysed by dihydropteroate synthase: folP.
* Dihydropteroate => Dihydrofolate. ATP + Dihydropteroate + L-Glutamate <=> ADP + Orthophosphate + Dihydrofolate (R02237, EC 6.3.2.12, 6.3.2.17). Catalysed by dihydrofolate synthase / folylpolyglutamate synthase: HLB42_00420, HLB42_12405.
* Dihydrofolate <=> Tetrahydrofolate. Tetrahydrofolate + NAD+ <=> Dihydrofolate + NADH + H+ (R00936, EC 1.5.1.3). Catalysed by dihydrofolate reductase: HLB42_15635.
* Dihydrofolate <=> Tetrahydrofolate. Tetrahydrofolate + NADP+ <=> Dihydrofolate + NADPH + H+ (R00939, EC 1.5.1.3). Catalysed by dihydrofolate reductase: HLB42_15635.
* UDP-glucose => UDP-glucuronate. UDP-glucose + H2O + 2 NAD+ <=> UDP-glucuronate + 2 NADH + 2 H+ (R00286, EC 1.1.1.22). Catalysed by UDPglucose 6-dehydrogenase: HLB42_15270.
* L-Gulonate => L-Gulono-1,4-lactone. L-Gulono-1,4-lactone + H2O <=> L-Gulonate (R02933, EC 3.1.1.17). Catalysed by gluconolactonase: HLB42_18770.
* Pyridoxine phosphate => Pyridoxal phosphate. Pyridoxine phosphate + Oxygen <=> Hydrogen peroxide + Pyridoxal phosphate (R00278, EC 1.4.3.5). Catalysed by pyridoxamine 5'-phosphate oxidase: pdxH (HLB42_12125).
* Thiamine => Thiamin diphosphate. ATP + Thiamine <=> AMP + Thiamin diphosphate (R00619, EC 2.7.6.2). Catalysed by thiamine pyrophosphokinase: HLB42_00975.
* (2R)-O-Phospho-3-sulfolactate => (2R)-3-Sulfolactate. (2R)-O-Phospho-3-sulfolactate + H2O <=> (2R)-3-Sulfolactate + Orthophosphate (R05789, EC 3.1.3.71). Catalysed by 2-phosphosulfolactate phosphatase: HLB42_08750.
* 3-Aminopropanal => beta-Alanine. 3-Aminopropanal + NAD+ + H2O <=> beta-Alanine + NADH + H+ (R00904, EC 1.2.1.3). Catalysed by aldehyde dehydrogenase (NAD+): HLB42_04255.
* Siroheme => 12,18-Didecarboxysiroheme. Siroheme <=> 12,18-Didecarboxysiroheme + 2 CO2 (R12000, EC 4.1.1.111). Catalysed by siroheme decarboxylase: HLB42_06045.
* D-Ribose 5-phosphate + D-Glyceraldehyde 3-phosphate + L-Glutamine => Pyridoxal phosphate. D-Ribose 5-phosphate + D-Glyceraldehyde 3-phosphate + L-Glutamine <=> Pyridoxal phosphate + L-Glutamate + 3 H2O + Orthophosphate (R10089, EC 4.3.3.6). Catalysed by pyridoxal 5'-phosphate synthase pdxS subunit: pdxS (HLB42_08245); pyridoxal 5'-phosphate synthase pdxT subunit: pdxT (HLB42_08240).
* (R)-2-Hydroxybutane-1,2,4-tricarboxylate <=> Homoisocitrate (R09720, EC 4.2.1.114). Catalysed by methanogen homoaconitase large subunit: HLB42_07555; methanogen homoaconitase small subunit: HLB42_08400.
* (R)-(Homo)2-citrate <=> (-)-threo-Iso(homo)2-citrate (R10391, EC 4.2.1.114). Catalysed by methanogen homoaconitase large subunit: HLB42_07555; methanogen homoaconitase small subunit: HLB42_08400.
* (R)-(Homo)3-citrate <=> (-)-threo-Iso(homo)3-citrate (R10394, EC 4.2.1.114). Catalysed by methanogen homoaconitase large subunit: HLB42_07555; methanogen homoaconitase small subunit: HLB42_08400.
* Phylloquinone => Phylloquinol. Phylloquinone + NADH + H+ <=> Phylloquinol + NAD+ (R03816, EC 1.6.5.2). Catalysed by NAD(P)H dehydrogenase (quinone): wrbA (HLB42_07590), wrbA (HLB42_17135).
* Heme => Heme O. Heme + H2O + trans,trans-Farnesyl diphosphate <=> Heme O + Diphosphate (R07411, EC 2.5.1.141). Catalysed by heme o synthase: HLB42_12285.
* Heme O => Heme A. Heme O + H2O + 2 Acceptor <=> Heme A + 2 Reduced acceptor (R07412, EC 1.17.99.9). Catalysed by heme a synthase: HLB42_12290.
* GTP => 7,8-Dihydroneopterin 3'-triphosphate. GTP + H2O <=> 7,8-Dihydroneopterin 3'-triphosphate + Formate (R00424, EC 3.5.4.16). Catalysed by GTP cyclohydrolase IA: folE (HLB42_11660).
* Menaquinone => Menaquinol. Menaquinone + H+ + NADH <=> Menaquinol + NAD+ (R02964, EC 1.6.5.2). Catalysed by NAD(P)H dehydrogenase (quinone): wrbA.
* Dihydrofolate <=> Folate. Dihydrofolate + NAD+ <=> Folate + NADH + H+ (R02235, EC 1.5.1.3). Catalysed by dihydrofolate reductase: HLB42_15635.
* Folate => Tetrahydrofolate. Tetrahydrofolate + 2 NAD+ <=> Folate + 2 NADH + 2 H+ (R00937, EC 1.5.1.3). Catalysed by dihydrofolate reductase: HLB42_15635.
* Tetrahydrofolate <=> THF-L-glutamate. ATP + Tetrahydrofolate + L-Glutamate <=> ADP + Orthophosphate + THF-L-glutamate (R00942, EC 6.3.2.17). Catalysed by dihydrofolate synthase / folylpolyglutamate synthase: HLB42_00420, HLB42_12405.
* Folate => Tetrahydrofolate. Tetrahydrofolate + 2 NADP+ <=> Folate + 2 NADPH + 2 H+ (R00940, EC 1.5.1.3). Catalysed by dihydrofolate reductase: HLB42_15635.
* Dihydrofolate <=> Folate. Dihydrofolate + NADP+ <=> Folate + NADPH + H+ (R02236, EC 1.5.1.3). Catalysed by dihydrofolate reductase: HLB42_15635.
* Enzyme N6-(dihydrolipoyl)lysine <=> Enzyme N6-(lipoyl)lysine. Enzyme N6-(dihydrolipoyl)lysine + NAD+ <=> Enzyme N6-(lipoyl)lysine + NADH + H+ (R07618, EC 1.8.1.4). Catalysed by dihydrolipoyl dehydrogenase: lpdA (HLB42_03065), lpdA (HLB42_13635).
* Pyridoxal <=> Pyridoxal phosphate. ATP + Pyridoxal <=> ADP + Pyridoxal phosphate (R00174, EC 2.7.1.35). Catalysed by pyridoxine kinase: pdxY (HLB42_04140).
* L-Methionine => S-Adenosyl-L-methionine. Orthophosphate + Diphosphate + S-Adenosyl-L-methionine <=> ATP + L-Methionine + H2O (R00177, EC 2.5.1.6). Catalysed by S-adenosylmethionine synthetase: HLB42_14455.
* Nicotinate => Nicotinate D-ribonucleotide. Nicotinate D-ribonucleotide + Diphosphate + ADP + Orthophosphate <=> Nicotinate + 5-Phospho-alpha-D-ribose 1-diphosphate + ATP + H2O + H+ (R01724, EC 6.3.4.21). Catalysed by nicotinate phosphoribosyltransferase: HLB42_11030.
* Cob(I)alamin => Cobamide coenzyme. ATP + Cob(I)alamin <=> Triphosphate + Cobamide coenzyme (R01492, EC 2.5.1.17). Catalysed by cob(I)alamin adenosyltransferase: HLB42_11015; cob(I)alamin adenosyltransferase: cobO.
* Pyridoxine <=> Pyridoxine phosphate. ATP + Pyridoxine <=> ADP + Pyridoxine phosphate (R01909, EC 2.7.1.35). Catalysed by pyridoxine kinase: pdxY.
* L-Cysteine => [Enzyme]-S-sulfanylcysteine. [Enzyme]-cysteine + L-Cysteine <=> [Enzyme]-S-sulfanylcysteine + L-Alanine (R07460, EC 2.8.1.7). Catalysed by cysteine desulfurase: HLB42_08480.
* 7,8-Dihydrobiopterin => Tetrahydrobiopterin. Tetrahydrobiopterin + NADP+ <=> 7,8-Dihydrobiopterin + NADPH + H+ (R11765, EC 1.5.1.3). Catalysed by dihydrofolate reductase: HLB42_15635.
* THF-polyglutamate <=> THF-polyglutamate. ATP + THF-polyglutamate(n) + L-Glutamate <=> ADP + Orthophosphate + THF-polyglutamate(n+1) (R04241, EC 6.3.2.17). Catalysed by dihydrofolate synthase / folylpolyglutamate synthase: HLB42_00420, HLB42_12405.

## Other genes on the map
* folK (HLB42_15330): (GenBank) 2-amino-4-hydroxy-6-hydroxymethyldihydropteridine diphosphokinase [K00950; EC 2.7.6.3]

## Modules complete in this genome
* Adenine ribonucleotide biosynthesis, IMP => ADP,ATP (M00049)
* Pyrimidine ribonucleotide biosynthesis, UMP => UDP/UTP,CDP/CTP (M00052)
* Coenzyme A biosynthesis, pantothenate => CoA (M00120)
* Lipoic acid biosynthesis, plants and bacteria, octanoyl-ACP => dihydrolipoyl-E2/H (M00881)
* Molybdenum cofactor biosynthesis, GTP => molybdenum cofactor (M00880)
* Pyridoxal phosphate biosynthesis, R5P + glyceraldehyde-3P + glutamine => pyridoxal-P (M00916)
* Menaquinone biosynthesis, futalosine pathway (M00930)
